MetaCyc:GDP-alpha-D-glucose biosynthesis in Arabidopsis thaliana
Subsystem of Model Exported from COBRA Toolbox (emilpaulitz/PCM), a genome-scale metabolic model of Arabidopsis thaliana. It holds 9 reactions and 4 genes.

- beta-D-glucose 6-phosphate + 0.0440892 prot_O49299 -> Glucose 1-phosphate in the chloroplast. Phosphoglucomutase (EC 5.4.2.2), encoded by PGM3 [At1g23190]. KEGG R08639.
- Glucose 1-phosphate + 0.129981 prot_O49299 -> beta-D-glucose 6-phosphate in the chloroplast. Phosphoglucomutase (reversible) (EC 5.4.2.2), encoded by PGM3 [At1g23190]. KEGG R08639.
- beta-D-glucose 6-phosphate + 0.0443063 prot_Q9SGC1 -> Glucose 1-phosphate in the chloroplast. Phosphoglucomutase (EC 5.4.2.2), encoded by PGM2 [At1g70730]. KEGG R08639.
- Glucose 1-phosphate + 0.130621 prot_Q9SGC1 -> beta-D-glucose 6-phosphate in the chloroplast. Phosphoglucomutase (reversible) (EC 5.4.2.2), encoded by PGM2 [At1g70730]. KEGG R08639.
- beta-D-glucose 6-phosphate + 0.0474518 prot_Q9SCY0 -> Glucose 1-phosphate in the chloroplast. Phosphoglucomutase (EC 5.4.2.2), encoded by PGM [At5g51820]. KEGG R08639.
- Glucose 1-phosphate + 0.139895 prot_Q9SCY0 -> beta-D-glucose 6-phosphate in the chloroplast. Phosphoglucomutase (reversible) (EC 5.4.2.2), encoded by PGM [At5g51820]. KEGG R08639.
- 2 H+, proton + Glucose 1-phosphate + 0.139895 prot_Q9SCY0 -> D-Glucose 6-phosphate in the chloroplast. alpha-D-glucose 1,6-phosphomutase (EC 5.4.2.2), encoded by PGM [At5g51820].
- D-Glucose 6-phosphate + 0.0474518 prot_Q9SCY0 -> 2 H+, proton + Glucose 1-phosphate in the chloroplast. alpha-D-glucose 1,6-phosphomutase (reversible) (EC 5.4.2.2), encoded by PGM [At5g51820].
- Adenosine 5-triphosphate + Glucose + H+, proton + 0.0100313 prot_Q9FZG4 -> Adenosine 5-diphosphate + D-Glucose 6-phosphate in the chloroplast. ATP:D-glucose 6-phosphotransferase (EC 2.7.1.1, 2.7.1.2), encoded by HXK3 [At1g47840].

Genes: PGM3, PGM2, PGM, HXK3